Cardiolipin Biosynthesis CL(10:0/16:1(9Z)/20:1(13Z)/22:1(11Z)) (SMP0004789, PW005587)

Organism: Saccharomyces cerevisiae
Category: Metabolite Pathway / Metabolic

Description:
The biosynthesis of cardiolipin (CL) begins in the endoplasmic reticulum. Glycerone phosphate interacts with an NADPH resulting in the release of NADP and glycerol 3-phosphate. Glycerol 3-phosphate reacts with glycerol-3-phosphate O-acyltransferase resulting in the release of 1-acyl-sn-glycerol 3-phosphate (lysophosphatidic acid or LysoPA). The resulting compound reacts with an acyl-CoA via lysophosphatidate acyltransferase, resulting in the release of a phosphatidic acid (PA or 1,2-diacyl-sn-glycerol 3-phosphate). Phosphatidic acid is transported to the mitochondrial outer membrane. Once in, it gets transported into the mitochondrial inner membrane. The phosphatidic acid reacts with cytidine triphosphate through a phosphatidate cytidyltransferase resulting in the release of a CDP-diacylglycerol (CDP-DG). The resulting compound reacts with a glycerol 3-phosphate through a CDP-diacylglycerol-glycerol-3-phosphate 3-phosphatidyltransferase resulting in the release of cytidine monophosphate and phosphatidylglycerophosphate (PGP). PGP reacts with phosphatidylglycerophosphatase GEP4 resulting in the release of phosphatidylglycerol (PG). PG reacts with a CDP-DG through a cardiolipin synthase resulting in the release of CL and cytidine monophosphate. Cardiolipin remodelling begins with the removal of an acyl chain to form 1-monolysocardiolipin (1-MLCL) via the lipase Cld1p. This is followed by the enzyme Taz1p transferring an acyl chain from a phospholipid (e.g. phosphatidylcholine) to reform cardiolipin.

Steps:
1. Hydrogen Ion + Glycerone phosphate + NADPH => NADP + Glycerol 3-phosphate
2. (2E)-Hexadecenoyl-CoA + Glycerol 3-phosphate => Coenzyme A + 1-palmitoylglycerol 3-phosphate; catalysed by Glycerol-3-phosphate O-acyltransferase (GPT2, SCT1)
3. Palmityl-CoA + 1-palmitoylglycerol 3-phosphate => Coenzyme A + PA(10:0/16:1(9Z)); catalysed by oleoyl-CoA: lysophosphatidate acyltransferase (LOA1, ALE1, TGL4, SLC1, TGL5)
4. Transport: PA(10:0/16:1(9Z)) [Mitochondrial Outer Membrane] => PA(10:0/16:1(9Z)) [Inner Membrane]; transporter: Ups1/Mdm35p heterodimer (UPS1, MDM35)
5. Transport: PA(10:0/16:1(9Z)) [Endoplasmic Reticulum] => PA(10:0/16:1(9Z)) [Mitochondrial Outer Membrane]; transporter: ERMES COMPLEX (MMM1, MDM12, MDM10, MDM34)
6. PA(10:0/16:1(9Z)) + Cytidine triphosphate + Hydrogen Ion => CDP-DG(10:0/16:1(9Z)) + Pyrophosphate; catalysed by Phosphatidate cytidylyltransferase (CDS1, TAM41); EC 2.7.7.41
7. CDP-DG(10:0/16:1(9Z)) + Glycerol 3-phosphate => Cytidine monophosphate + PGP(16:0/16:0) + Hydrogen Ion; catalysed by CDP-diacylglycerol--glycerol-3-phosphate 3-phosphatidyltransferase (PGS1); EC 2.7.8.5
8. Water + PGP(16:0/16:0) => PG(16:0/16:0) + Phosphate; catalysed by Phosphatidylglycerophosphatase GEP4, mitochondrial (GEP4); EC 3.1.3.27
9. PG(16:0/16:0) + CDP-DG(16:0/16:0) => Cytidine monophosphate + CL(10:0/16:1(9Z)/20:1(13Z)/22:1(11Z)) + Hydrogen Ion; catalysed by Cardiolipin synthase (CMP-forming) (CRD1); EC 2.7.8.41
10. CL(10:0/16:1(9Z)/20:1(13Z)/22:1(11Z)) => CL(10:0/16:1(9Z)/20:1(13Z)/22:1(11Z)) (the change is not specified)
11. CL(10:0/16:1(9Z)/20:1(13Z)/22:1(11Z)) => 1-MLCL(0:0/10:0/16:1(9Z)/20:1(13Z)); catalysed by lipase Cldp1 (CENPK1137D_3078)
12. 1-MLCL(0:0/10:0/16:1(9Z)/20:1(13Z)) => 2-MLCL(16:0/16:0/16:0/0:0)
13. 2-MLCL(16:0/16:0/16:0/0:0) => 2-MLCL(16:0/16:0/16:0/0:0) (the change is not specified)
14. 2-MLCL(16:0/16:0/16:0/0:0) => CL(10:0/16:1(9Z)/20:1(13Z)/22:1(11Z)); catalysed by transacylase Taz1p (CENPK1137D_1833)

Proteins:
Glycerol-3-phosphate O-acyltransferase 2 (GPT2, P36148); Glycerol-3-phosphate O-acyltransferase 1 (SCT1, P32784); acyl-CoA:lyso-phospholipid acyltransferase (ALE1, Q08548); Probable 1-acyl-sn-glycerol-3-phosphate acyltransferase (SLC1, P33333); Lipase 4 (TGL4, P36165); Lysophosphatidic acid:oleoyl-CoA acyltransferase 1 (LOA1, Q06508); Lipase 5 (TGL5, Q12043); CDP-diacylglycerol--glycerol-3-phosphate 3-phosphatidyltransferase (PGS1, P25578); Phosphatidate cytidylyltransferase, mitochondrial (TAM41, P53230); Phosphatidylglycerophosphatase GEP4, mitochondrial (GEP4, P38812); Protein UPS1, mitochondrial (UPS1, Q05776); Mitochondrial distribution and morphology protein 34 (MDM34, P53083); Phosphatidate cytidylyltransferase (CDS1, P38221); Mitochondrial distribution and morphology protein 35 (MDM35, O60200); Maintenance of mitochondrial morphology protein 1 (MMM1, P41800); Mitochondrial distribution and morphology protein 10 (MDM10, P18409); Mitochondrial distribution and morphology protein 12 (MDM12, Q92328); Cardiolipin synthase (CMP-forming) (CRD1, Q07560); lipase Cldp1 (CENPK1137D_3078, N1P9W4); transacylase Taz1p (CENPK1137D_1833, N1NWI7)

Metabolites:
(2E)-Hexadecenoyl-CoA; 1-MLCL(0:0/10:0/16:1(9Z)/20:1(13Z)); 1-palmitoylglycerol 3-phosphate; 2-MLCL(16:0/16:0/16:0/0:0); CDP-DG(10:0/16:1(9Z)); CDP-DG(16:0/16:0); CL(10:0/16:1(9Z)/20:1(13Z)/22:1(11Z)); Coenzyme A; Cytidine monophosphate; Cytidine triphosphate; Glycerol 3-phosphate; Glycerone phosphate; Hydrogen Ion; NADP; NADPH; PA(10:0/16:1(9Z)); PG(16:0/16:0); PGP(16:0/16:0); Palmityl-CoA; Phosphate; Pyrophosphate; Water

References:
PMID 8196651, PMID 7961476, PMID 15210723, PMID 7476212, PMID 8789261, PMID 9169874, PMID 11544256, PMID 8196765, PMID 24374639, PMID 7608137, PMID 1332308, PMID 8972579, PMID 8203164